One subsystem of model_PKT (anicetdji/metabolic-modelling), a genome-scale metabolic model of Escherichia coli str. K-12 substr. MG1655: 15 reactions and 15 genes.
The model file names no subsystems; reactions are grouped by the subsystem or pathway that their identifiers have in BiGG, VMH, KEGG or MetaCyc, so a group may be only a fragment of its pathway.

1. homoserine O-succinyltransferase, EC 2.3.1.46
   L-Homoserine + Succinyl-CoA -> CoA + O-Succinyl-L-homoserine  (cytoplasm)
   Genes: metA

2. O-succinylhomoserine lyase (L-cysteine), EC 2.5.1.48
   L-Cysteine + O-Succinyl-L-homoserine -> L-Cystathionine + H+ + Succinate  (cytoplasm)
   Genes: metB

3. cystathionine b-lyase, EC 4.4.1.8
   L-Cystathionine + H2O -> L-Homocysteine + Ammonium + Pyruvate  (cytoplasm)
   Genes: malY or metC

4. homocysteine S-methyltransferase, EC 2.1.1, 2.1.1.10
   S-Adenosyl-L-methionine + L-Homocysteine -> S-Adenosyl-L-homocysteine + H+ + L-Methionine  (cytoplasm)
   Genes: mmuM

5. S-adenosylhomocysteine nucleosidase, EC 3.2.2.9
   S-Adenosyl-L-homocysteine + H2O -> Adenine + S-Ribosyl-L-homocysteine  (cytoplasm)
   Genes: mtn

6. S-ribosylhomocysteine cleavage enzyme, EC 4.4.1.21
   S-Ribosyl-L-homocysteine -> 4,5-dihydroxy-2,3-pentanedione + L-Homocysteine  (cytoplasm)
   Genes: luxS

7. 4,5-dihydroxy-2,3-pentanedione cyclization (spontaneous)
   4,5-dihydroxy-2,3-pentanedione -> (2R,4S)-2-methyl-2,4-dihydroxydihydrofuran-3-one  (cytoplasm)
   Genes: none (spontaneous)

8. (2R,4S)-2-methyl-2,3,3,4-tetrahydroxytetrahydrofuran synthesis (spontaneous)
   H2O + (2R,4S)-2-methyl-2,4-dihydroxydihydrofuran-3-one -> (2R,4S)-2-methyl-2,3,3,4-tetrahydroxytetrahydrofuran  (cytoplasm)
   Genes: none (spontaneous)

9. Homocysteine Methyltransferase, EC 2.1.1.10
   L-Homocysteine + S-Methyl-L-methionine -> H+ + 2 L-Methionine  (cytoplasm)
   Genes: mmuM

10. methionine adenosyltransferase, EC 2.5.1.6
   ATP + H2O + L-Methionine -> S-Adenosyl-L-methionine + Phosphate + Diphosphate  (cytoplasm)
   Genes: metK

11. methionine oxidation (spontaneous)
   Hydrogen peroxide + L-Methionine -> H2O + L-Methionine Sulfoxide  (cytoplasm)
   Genes: none (spontaneous)

12. L-methionine-S-oxide reductase, EC 1.8.4.13, 1.8.4.14
   L-Methionine Sulfoxide + Reduced thioredoxin -> H2O + L-Methionine + Oxidized thioredoxin  (cytoplasm)
   Genes: (msrA and trxC) or (msrA and trxA) or (bisC and trxC) or (bisC and trxA)

13. methionine oxidation 2 (spontaneous)
   Hydrogen peroxide + L-Methionine -> H2O + L-methionine-R-sulfoxide  (cytoplasm)
   Genes: none (spontaneous)

14. L-methionine-R-sulfoxide reductase, EC 1.8.4.14
   L-methionine-R-sulfoxide + Reduced thioredoxin -> H2O + L-Methionine + Oxidized thioredoxin  (cytoplasm)
   Genes: (msrB and trxC) or (msrB and trxA)

15. methionine synthase, EC 2.1.1.13
   5-Methyltetrahydrofolate + L-Homocysteine -> H+ + L-Methionine + 5,6,7,8-Tetrahydrofolate  (cytoplasm)
   Genes: metH or metE

Subsystem: Methionine Metabolism